Peroxisome - Mycobacterium tuberculosis KZN 4207
KEGG pathway mtk04146
Organism: Mycobacterium tuberculosis KZN 4207 (Prokaryotes > Bacteria > Actinomycetota > Mycobacterium)
Projected from a reference pathway through KEGG orthologs, so not all of it need apply to this organism.
Class: Cellular Processes > Transport and catabolism

Peroxisomes are essential organelles that play a key role in redox signalling and lipid homeostasis. They contribute to many crucial metabolic processes such as fatty acid oxidation, biosynthesis of ether lipids and free radical detoxification. The biogenesis of peroxisomes starts with the early peroxins PEX3, PEX16 and PEX19 and proceeds via several steps. The import of membrane proteins into peroxisomes needs PEX19 for recognition, targeting and insertion via docking at PEX3. Matrix proteins in the cytosol are recognized by peroxisomal targeting signals (PTS) and transported to the docking complex at the peroxisomal membrane. Peroxisomes' deficiencies lead to severe and often fatal inherited peroxisomal disorders (PD). PDs are usually classified in two groups. The first group is disorders of peroxisome biogenesis which include Zellweger syndrome, and the second group is single peroxisomal enzyme deficiencies.

Genes:
TBSG_02855: alpha-methylacyl-CoA racemase mcr [K01796; EC 5.1.99.4]
TBSG_03155: fatty-acid-CoA racemase far [K01796; EC 5.1.99.4]
TBSG_01806: long-chain fatty-acid-CoA ligase fadD15 [K01897; EC 6.2.1.3]
TBSG_03264: NADH pyrophosphatase nudC [K03426; EC 3.6.1.22]
TBSG_00865: alkyldihydroxyacetonephosphate synthase agpS [K00803; EC 2.5.1.26]
TBSG_01739: flavoprotein [K00803; EC 2.5.1.26]
TBSG_02098: D-amino acid oxidase aao [K00273; EC 1.4.3.3]
TBSG_00066: isocitrate dehydrogenase [NADP] icd2 [K00031; EC 1.1.1.42]
TBSG_03411: isocitrate dehydrogenase [NADP] icd1 [K00031; EC 1.1.1.42]
TBSG_00436: periplasmic superoxide dismutase [Cu-Zn] sodC [K04565; EC 1.15.1.1]
TBSG_03919: superoxide dismutase [Fe] sodA [K04564; EC 1.15.1.1]
